Generic genome-scale metabolic model of Homo sapiens (QuantitativeBiology/ai-hackathon-humangem): Alanine, aspartate and glutamate metabolism
Organism: Homo sapiens
42 reactions and 35 genes.

reaction | equation | compartment | EC | gene rule | PMID
2-(Nomega-L-arginino)succinate arginine-lyase (fumarate-forming) | arginine + fumarate ⇌ argininosuccinate | cytosol | 4.3.2.1 | ASL | 11092456, 12055339
(S)-1-pyrroline-5-carboxylate:NAD+ oxidoreductase | 1-pyrroline-5-carboxylate + 2 H2O + NAD+ → glutamate + H+ + NADH | mitochondria | 1.2.1.88 | ALDH4A1 | -
L-glutamate:NAD+ oxidoreductase (deaminating) | AKG + 2 H+ + NADH + NH3 ⇌ glutamate + H2O + NAD+ | mitochondria | 1.4.1.3 | GLUD1 or GLUD2 | 11254391, 3377777
L-glutamate:NADP+ oxidoreductase (deaminating) | AKG + 2 H+ + NADPH + NH3 ⇌ glutamate + H2O + NADP+ | mitochondria | 1.4.1.3 | GLUD1 or GLUD2 | 11254391, 3377777
L-Aspartate:2-oxoglutarate aminotransferase | AKG + aspartate ⇌ glutamate + OAA | mitochondria | 2.6.1.1 | GOT2 | 3207426, 7499788, 7719646
L-Alanine:2-oxoglutarate aminotransferase | AKG + alanine ⇌ glutamate + pyruvate | mitochondria | 2.6.1.2 | GPT2 | 15663181, 2088925, 454616
4-aminobutanoate:2-oxoglutarate aminotransferase | 4-aminobutyrate + AKG ⇌ glutamate + succinate semialdehyde | mitochondria | 2.6.1.19 | ABAT | -
L-Glutamate:ammonia ligase (ADP-forming) | ATP + glutamate + NH3 → ADP + glutamine + Pi | mitochondria | 6.3.1.2 | GLUL | 11080211, 1356223, 14583610, 16213501, 7595668, 8838581, 9053810
L-glutamine amidohydrolase | glutamine + H2O → glutamate + H+ + NH3 | mitochondria | 3.5.1.2, 3.5.1.38 | GLS | 11015561, 11130979, 17267261, 6704422
L-Glutamine:pyruvate aminotransferase | glutamine + pyruvate → 2-oxoglutaramate + alanine | mitochondria | 2.6.1.15, 2.6.1.63 | AADAT or KYAT3 | 12850267, 1296212, 3003500, 4762917, 4797019, 4822504, 5059882
2-oxoglutaramate amidohydrolase | 2-oxoglutaramate + H2O → AKG + H+ + NH3 | mitochondria | 3.5.1.3 | NIT2 | 3003502, 319948, 4436326, 5114531, 894284
3-sulfino-L-alanine:2-oxoglutarate aminotransferase | 3-sulfinoalanine + AKG + H+ → 3-sulfinylpyruvic acid + glutamate | mitochondria | 2.6.1.1, 2.6.1.7 | GOT2 | -
L-tyrosine:2-oxoglutarate aminotransferase | AKG + tyrosine → 4-hydroxyphenylpyruvate + glutamate | mitochondria | 2.6.1.5, 2.6.1.57, 2.6.1.1 | GOT2 or TAT | -
succinate-semialdehyde:NAD+ oxidoreductase | H2O + NAD+ + succinate semialdehyde → 2 H+ + NADH + succinate | mitochondria | 1.2.1.24, 1.2.1.16 | ALDH5A1 | 3190233, 656447, 7616245, 7814412
succinate-semialdehyde:NADP+ oxidoreductase | H2O + NADP+ + succinate semialdehyde → 2 H+ + NADPH + succinate | mitochondria | 1.2.1.16 | - | 4066712, 7814412
Formation of 4-Hydroxy-Butyrate | H+ + NADH + succinate semialdehyde → NAD+ + 4-Hydroxy-Butyrate | mitochondria | 2.3.1.9 | - | 9553943, 3126356
glutathione:NADP+ oxidoreductase | GSSG + H+ + NADPH → 2 GSH + NADP+ | mitochondria | 1.8.1.7 | GSR | 10708558, 10781871, 1154381, 12821209, 237922, 3003504, 31912, 4380255, 6170346, 8981046, 9621574
Carbon-dioxide:ammonia ligase (ADP-forming,carbamate-phosphorylating) | 2 ATP + CO2 + H2O + NH3 → 2 ADP + carbamoyl-phosphate + 2 H+ + Pi | mitochondria | 6.3.4.16 | CPS1 | 15897806, 175068, 2893372, 3886433, 4347313, 7248316
glutathione:NADP+ oxidoreductase | GSSG + H+ + NADPH → 2 GSH + NADP+ | cytosol | 1.8.1.7 | GSR | 10708558, 10781871, 1154381, 12821209, 237922, 3003504, 31912, 4380255, 6170346, 8981046, 9621574
gamma-glutamylcyclotransferase (5-oxoproline) | 5-oxoproline + GSH ⇌ gamma-glutamylglutathione | cytosol | 4.3.2.9 | GGCT | 2570694, 6150932
N-acetylglutamate synthase (N-acetyl-L-asparagine) | CoA + H+ + N-acetyl-L-asparagine ⇌ acetyl-CoA + asparagine | mitochondria | 2.3.1.1 | NAGS | 12594532, 12459178
acetyl-CoA:L-aspartate N-acetyltransferase | acetyl-CoA + aspartate → CoA + H+ + N-acetyl-L-aspartate | mitochondria | 2.3.1.17 | ASPNAT | -
L-asparagine amidohydrolase | asparagine + H2O → aspartate + H+ + NH3 | mitochondria | 3.4.19.5 | ASRGL1 or ASPG | -
aspartoacylase (N-acetyl-L-asparagine) | H2O + N-acetyl-L-asparagine ⇌ acetate + asparagine | cytosol | 3.5.1.15 | ASPA or ACY3 | 10837925, 8252036
L-asparagine amidohydrolase | asparagine + H2O → aspartate + H+ + NH3 | cytosol | 3.5.1.1, 3.5.1.38 | ASRGL1 or ASPG | 4311065, 4894450
L-Citrulline:L-aspartate ligase (AMP-forming) | aspartate + ATP + citrulline → AMP + argininosuccinate + H+ + PPi | cytosol | 6.3.4.5 | ASS1 | 12055339, 518841, 6194510, 650761, 652976, 7776957
L-Aspartate:2-oxoglutarate aminotransferase | AKG + aspartate ⇌ glutamate + OAA | cytosol | 2.6.1.1 | GOT1 or GOT1L1 | 3207426, 7499788, 7719646
L-Glutamate:ammonia ligase (ADP-forming) | ATP + glutamate + NH3 → ADP + glutamine + Pi | cytosol | 6.3.1.2 | GLUL | 11080211, 1356223, 14583610, 16213501, 7595668, 8838581, 9053810
L-aspartate:L-glutamine amido-ligase (AMP-forming) | aspartate + ATP + glutamine + H2O → AMP + asparagine + glutamate + H+ + PPi | cytosol | 6.3.5.4 | ASNS | 4216348
L-Alanine:2-oxoglutarate aminotransferase | AKG + alanine ⇌ glutamate + pyruvate | cytosol | 2.6.1.2 | GPT | 15663181, 2088925, 454616
L-glutamate 1-carboxy-lyase (4-aminobutanoate-forming) | glutamate + H+ → 4-aminobutyrate + CO2 | cytosol | 4.1.1.15 | GAD1 or GAD2 | -
glutamic-pyruvic transaminase ((S)-2-aminobutanoate) | (S)-2-aminobutanoate + AKG ⇌ 2-oxobutyrate + glutamate | cytosol | 2.6.1.2 | GPT | 6820415
L-Glutamine:pyruvate aminotransferase | glutamine + pyruvate → 2-oxoglutaramate + alanine | cytosol | 2.6.1.15, 2.6.1.63 | KYAT1 | 12850267, 1296212, 3003500, 4762917, 4797019, 4822504, 5059882
2-oxoglutaramate amidohydrolase | 2-oxoglutaramate + H2O → AKG + H+ + NH3 | cytosol | 3.5.1.3 | NIT2 | 3003502, 319948, 4436326, 5114531, 894284
alanine racemase | D-alanine ⇌ alanine | cytosol | - | - | -
L-glutamine amidohydrolase | glutamine + H2O → glutamate + H+ + NH3 | cytosol | 3.5.1.2, 3.5.1.38 | CAD or GLS2 | 11015561, 11130979, 17267261, 6704422
D-Aspartate:oxygen oxidoreductase (deaminating) | D-aspartate + FAD + H2O → FADH2 + H+ + NH3 + OAA | peroxisome | 1.4.3.1 | DDO | -
N-Acetyl-L-aspartate amidohydrolase | H2O + N-acetyl-L-aspartate → acetate + aspartate | cytosol | 3.5.1.15 | ASPA or ACY3 | -
carbamoyl-phosphate synthase (ATP) | 2 ATP + HCO3- + NH3 → 2 ADP + carbamoyl-phosphate + H+ + Pi | mitochondria | 6.3.4.16 | CPS1 | -
MAR20071 | epsilon-(gamma-L-Glutamyl)-L-lysine → 5-oxoproline + lysine | cytosol | 4.3.2.8 | GGACT | -
gamma-glutamylcyclotransferase ((S)-2-aminobutanoate) | (S)-2-aminobutanoate + 5-oxoproline ⇌ gamma-L-glutamyl-L-alpha-aminobutyrate | cytosol | 4.3.2.9 | GGCT | 2570694, 6150932
MAR20072 | epsilon-(gamma-L-Glutamyl)-L-lysine → 5-oxoproline + lysine | nucleus | 4.3.2.8 | GGACT | -

Genes: GLUD1, GLUD2, ASS1, ASL, ALDH4A1, GOT2, GOT1, GOT1L1, ASRGL1, ASPG, GSR, CPS1, GLUL, GLS, GPT, ASNS, GPT2, NIT2, KYAT1, AADAT, KYAT3, ALDH5A1, GAD1, GAD2, ABAT, TAT, NAGS, ASPA, ACY3, GGCT, DDO, ASPNAT, CAD, GLS2, GGACT